Path2Models BMID000000140379: Reactions with no subsystem (part 5 of 6)
Organism: Bacillus subtilis (strain BSn5)
798 reactions and 523 genes.

547. MNXR63950_i, EC 2.3.1.16, 2.3.1.n11
   CoA + 3-oxo-5,6-dehydrosuberyl-CoA <=> acetyl-CoA(4-) + 2,3-dehydroadipyl-CoA  (intracellular)
   Genes: MetaCyc_GHCY_1486_MONOMER

548. MNXR63951_i, EC 4.2.1.17
   H2O + 2,3-dehydroadipyl-CoA <=> 3-hydroxyadipyl-CoA  (intracellular)
   Genes: MetaCyc_GHCY_1487_MONOMER or MetaCyc_GHCY_91_MONOMER or MetaCyc_GHCY_1013_MONOMER or MetaCyc_GHCY_3444_MONOMER

549. MNXR63213_i, EC 2.3.1.174
   CoA + 3-oxoadipyl-CoA(5-) <=> acetyl-CoA(4-) + succinyl-CoA  (intracellular)
   Genes: MetaCyc_GHCY_1486_MONOMER

550. MNXR61980_i, EC 2.3.1.46
   CoA + O-succinyl-L-homoserinate(1-) <=> L-homoserine zwitterion + succinyl-CoA  (intracellular)
   Genes: MetaCyc_GHCY_281_MONOMER

551. MNXR64187_i, EC 6.2.1.5
   ADP + phosphate + succinyl-CoA <=> CoA + succinate(2-) + ATP  (intracellular)
   Genes: MetaCyc_GHCY_4111_MONOMER or MetaCyc_GHCY_4112_MONOMER

552. R02508, EC 2.5.1.48
   H(+) + succinate(2-) + cystathionine <=> L-cysteine zwitterion + O-succinyl-L-homoserinate(1-)  (intracellular)
   Genes: BSn5_17860
   KEGG R02508

553. MNXR21031_i
   (5-hydroxyindol-3-yl)acetaldehyde + L-cysteine zwitterion <=> 5-hydroxyindole thiazolidine carboxylate + H2O  (intracellular)

554. MNXR49832_i, EC 2.8.1.7
   L-cysteine zwitterion + a [ThiI sulfur-carrier protein]-L-cysteine <=> a [ThiI sulfur-carrier protein]-S-sulfanylcysteine + L-alanine zwitterion  (intracellular)
   Genes: MetaCyc_GHCY_1122_MONOMER or MetaCyc_GHCY_1471_MONOMER or MetaCyc_GHCY_2638_MONOMER or MetaCyc_GHCY_943_MONOMER

555. MNXR24016_i
   a ThiI sulfur-carrier protein + AMP + a thiocarboxy-adenylated-[ThiS-Protein] <=> a [ThiI sulfur-carrier protein]-S-sulfanylcysteine + a carboxy-adenylated-[ThiS sulfur-carrier protein]  (intracellular)

556. MNXR62633_i, EC 2.8.1.7
   H(+) + L-cysteine zwitterion + a sulfur acceptor <=> L-alanine zwitterion + S-sulfanyl-[acceptor]  (intracellular)
   Genes: MetaCyc_GHCY_1122_MONOMER or MetaCyc_GHCY_1471_MONOMER or MetaCyc_GHCY_2638_MONOMER or MetaCyc_GHCY_943_MONOMER

557. MNXR20243_i, EC 2.5.1.-
   O-phosphonato-L-homoserine(2-) + L-cysteine zwitterion <=> L-cystathionine dizwitterion + phosphate  (intracellular)
   Genes: MetaCyc_GHCY_3655_MONOMER

558. MNXR63622_i
   acetate + succinyl-CoA <=> acetyl-CoA(4-) + succinate(2-)  (intracellular)

559. MNXR22346_i, EC 3.1.2.-
   H2O + 3-[(3aS,4S,5R,7aS)-5-hydroxy-7a-methyl-1-oxo-octahydro-1H-inden-4-yl]-3-oxopropanoyl-CoA <=> H(+) + 3-[(3aS,4S,5R,7aS)-5-hydroxy-7a-methyl-1-oxo-octahydro-1H-indene-4-carboxylate + acetyl-CoA(4-)  (intracellular)

560. MNXR19372_i, EC 2.3.1.128
   CoA + a ribosomal protein-N-acetyl-L-alanine <=> acetyl-CoA(4-) + a ribosomal protein-L-alanine  (intracellular)
   Genes: MetaCyc_GHCY_2963_MONOMER or MetaCyc_GHCY_3657_MONOMER

561. MNXR20687_i
   acetoacetate + L-3-aminobutanoyl-CoA(3-) <=> acetyl-CoA(4-) + (5S)-5-amino-3-oxohexanoic acid zwitterion  (intracellular)

562. 2'-Deoxyribonucleoside diphosphate:oxidized-thioredoxin 2'-oxidoreductase, EC 1.17.4.1
   thioredoxin + ribonucleoside diphosphate <=> thioredoxin disulfide + H2O + 2'-deoxyribonucleoside diphosphate  (intracellular)
   Genes: MetaCyc_GHCY_4243_MONOMER or MetaCyc_GHCY_4244_MONOMER
   KEGG R04294

563. MNXR64198_i
   thioredoxin <=> thioredoxin disulfide + 2 e(-)  (intracellular)

564. MNXR61767_i, EC 3.4.19.3, 3.4.19.6
   H2O + a 5-oxoprolyl-peptide <=> a peptide + 5-oxo-L-prolinate  (intracellular)
   Genes: MetaCyc_GHCY_2637_MONOMER

565. ATP:protein phosphotransferase, EC 2.7.1.13, 2.7.11.1, 2.7.11.10, 2.7.11.11, 2.7.11.12, 2.7.11.13, 2.7.11.17, 2.7.11.21, 2.7.11.22, 2.7.11.24, 2.7.11.25, 2.7.11.30, 2.7.11.8, 2.7.11.9, 2.7.12.1, 2.7.12.2
   ATP + protein polypeptide chain <=> a phosphoprotein + ADP  (intracellular)
   Genes: MetaCyc_GHCY_2576_MONOMER or MetaCyc_GHCY_4079_MONOMER or MetaCyc_GHCY_932_MONOMER or MetaCyc_GHCY_1709_MONOMER or MetaCyc_GHCY_2412_MONOMER or MetaCyc_GHCY_3357_MONOMER or MetaCyc_GHCY_3665_MONOMER or MetaCyc_GHCY_446_MONOMER or MetaCyc_GHCY_2848_MONOMER
   KEGG R00162

566. MNXR24844_i, EC 2.7.7.72
   ATP + a tRNA precursor + 2 CTP(3-) <=> 3 diphosphate(3-) + a tRNA containing a 3' CCA end  (intracellular)
   Genes: MetaCyc_GHCY_338_MONOMER

567. MNXR63935_i, EC 2.5.1.75
   Dimethylallyl diphosphate + polynucleotide <=> diphosphate(3-) + a tRNA containing N6-dimethylallyladenosine  (intracellular)
   Genes: MetaCyc_GHCY_4238_MONOMER

568. ATP:2,3-dihydroxybenzoate adenylyltransferase, EC 2.7.7.58
   H(+) + ATP + 2,3-dihydroxybenzoate <=> diphosphate(3-) + 2,3-dihydroxybenzoyl 5'-adenylate(1-)  (intracellular)
   Genes: MetaCyc_GHCY_1399_MONOMER
   KEGG R01504

569. MNXR21147_i
   AMP + 2,3-dihydroxybenzoate-VibB <=> 2,3-dihydroxybenzoyl 5'-adenylate(1-) + a VibB aryl-carrier protein  (intracellular)

570. MNXR21145_i
   2 H2O + dihydroxyphenyl-5-methyloxazoline-VibF + a VibB aryl-carrier protein <=> L-threonine zwitterion + 2,3-dihydroxybenzoate-VibB + a NRPS VibF  (intracellular)

571. MNXR21146_i
   bis(3-azaniumylpropyl)azanium + 2,3-dihydroxybenzoate-VibB <=> norspermidine-2,3-dihydroxybenzoate + H2O + a VibB aryl-carrier protein  (intracellular)

572. MNXR21148_i
   norspermidine-2,3-dihydroxybenzoate + dihydroxyphenyl-5-methyloxazoline-VibF <=> dihydroxyphenyl-5-methyloxazoline-norspermidine-2,3-dihydroxybenzoate + a NRPS VibF  (intracellular)

573. MNXR21149_i
   vibriobactin + a NRPS VibF <=> dihydroxyphenyl-5-methyloxazoline-norspermidine-2,3-dihydroxybenzoate + dihydroxyphenyl-5-methyloxazoline-VibF  (intracellular)

574. MNXR55347_i, EC 6.2.1.3
   diphosphate(3-) + AMP + α-linolenoyl-CoA <=> CoA + ATP + alpha-linolenate  (intracellular)
   Genes: MetaCyc_GHCY_1015_MONOMER or MetaCyc_GHCY_1119_MONOMER or MetaCyc_GHCY_2792_MONOMER or MetaCyc_GHCY_3496_MONOMER or MetaCyc_GHCY_3486_MONOMER

575. MNXR62726_i, EC 6.2.1.3
   diphosphate(3-) + AMP + eicosapentaenoyl-CoA <=> CoA + all-cis-5,8,11,14,17-icosapentaenoate + ATP  (intracellular)
   Genes: MetaCyc_GHCY_1015_MONOMER or MetaCyc_GHCY_1119_MONOMER or MetaCyc_GHCY_2792_MONOMER or MetaCyc_GHCY_3496_MONOMER or MetaCyc_GHCY_3486_MONOMER

576. MNXR1994_i, EC 6.2.1.3
   caprate + CoA + ATP <=> diphosphate(3-) + AMP + decanoyl-CoA  (intracellular)
   Genes: MetaCyc_GHCY_1015_MONOMER or MetaCyc_GHCY_1119_MONOMER or MetaCyc_GHCY_2792_MONOMER or MetaCyc_GHCY_3496_MONOMER

577. RXN66-483
   a 2-methyl branched 2,3,4-saturated fatty acid: + CoA + ATP <=> a 2-methyl branched 2,3,4-saturated fatty acyl-CoA: + diphosphate(3-) + AMP  (intracellular)
   Genes: MetaCyc_GHCY_1015_MONOMER or MetaCyc_GHCY_1119_MONOMER or MetaCyc_GHCY_2792_MONOMER or MetaCyc_GHCY_3496_MONOMER

578. MNXR2015_i, EC 6.2.1.3
   diphosphate(3-) + AMP + linoleoyl-CoA(4-) <=> CoA + linoleate + ATP  (intracellular)
   Genes: MetaCyc_GHCY_1015_MONOMER or MetaCyc_GHCY_1119_MONOMER or MetaCyc_GHCY_2792_MONOMER or MetaCyc_GHCY_3496_MONOMER or MetaCyc_GHCY_3486_MONOMER

579. MNXR64141_i, EC 6.2.1.-
   diphosphate(3-) + AMP + a 3-methyl-branched 2,3,4-saturated fatty acyl-CoA <=> CoA + ATP + a 3-methyl-branched 2,3,4-saturated fatty acid  (intracellular)
   Genes: MetaCyc_GHCY_1015_MONOMER or MetaCyc_GHCY_1119_MONOMER or MetaCyc_GHCY_2792_MONOMER or MetaCyc_GHCY_3496_MONOMER

580. MNXR22988_i, EC 6.2.1.3
   diphosphate(3-) + AMP + acyl-CoA <=> CoA + ATP + oleate  (intracellular)
   Genes: MetaCyc_GHCY_1015_MONOMER or MetaCyc_GHCY_1119_MONOMER or MetaCyc_GHCY_2792_MONOMER or MetaCyc_GHCY_3496_MONOMER or MetaCyc_GHCY_3486_MONOMER

581. MNXR2010_i, EC 6.2.1.3
   diphosphate(3-) + AMP + oleoyl-CoA(4-) <=> CoA + ATP + oleate  (intracellular)
   Genes: MetaCyc_GHCY_1015_MONOMER or MetaCyc_GHCY_1119_MONOMER or MetaCyc_GHCY_2792_MONOMER or MetaCyc_GHCY_3496_MONOMER or MetaCyc_GHCY_3486_MONOMER

582. MNXR22237_i, EC 3.1.1.1
   H2O + an all-trans-retinyl ester <=> oleate + all-trans-retinol  (intracellular)
   Genes: MetaCyc_GHCY_1569_MONOMER

583. MNXR55353_i, EC 6.2.1.3
   diphosphate(3-) + (Z)-15-tetracosenoyl-CoA + AMP <=> CoA + ATP + nervonate  (intracellular)
   Genes: MetaCyc_GHCY_1015_MONOMER or MetaCyc_GHCY_1119_MONOMER or MetaCyc_GHCY_2792_MONOMER or MetaCyc_GHCY_3496_MONOMER or MetaCyc_GHCY_3486_MONOMER

584. MNXR2041_i, EC 6.2.1.2, 6.2.1.3
   diphosphate(3-) + AMP + octanoyl-CoA(4-) <=> CoA + ATP + octanoate  (intracellular)
   Genes: MetaCyc_GHCY_1015_MONOMER or MetaCyc_GHCY_1119_MONOMER or MetaCyc_GHCY_2792_MONOMER or MetaCyc_GHCY_3496_MONOMER

585. MNXR55232_i
   2-Amino-4-hydroxy-6-hydroxymethyl-7,8-dihydropteridine diphosphate + 4-(β-D-ribofuranosyl)aminobenzene-5'-phosphate <=> 2 H(+) + diphosphate(3-) + 7,8-H2pterin-6-yl-methyl-4-(β-D-ribofuranosyl)aminobenzene 5'-phosphate  (intracellular)
   Genes: MetaCyc_GHCY_2423_MONOMER

586. MNXR64146_i, EC 6.2.1.-
   diphosphate(3-) + AMP + a (R)-2-hydroxy straight chain 2,3,4-saturated fatty acyl CoA <=> CoA + ATP + a (R)-2-hydroxy straight chain 2,3,4-saturated fatty acid  (intracellular)

587. RXN66-480
   phytenate: C20H37O2 + ATP + CoA <=> phytenoyl-CoA: C41H68N7O17P3S + AMP + diphosphate(3-)  (intracellular)
   Genes: MetaCyc_GHCY_1015_MONOMER or MetaCyc_GHCY_1119_MONOMER or MetaCyc_GHCY_2792_MONOMER or MetaCyc_GHCY_3496_MONOMER or MetaCyc_GHCY_3486_MONOMER

588. MNXR63932_i, EC 2.7.7.41
   H(+) + a 1,2-diacylglycerol-3-phosphate + CTP(3-) <=> diphosphate(3-) + a CDP-2,3,4-saturated-diacylglycerol  (intracellular)
   Genes: MetaCyc_GHCY_4157_MONOMER

589. RXN66-484
   pristanate + CoA + ATP <=> pristanoyl-CoA + diphosphate(3-) + AMP  (intracellular)
   Genes: MetaCyc_GHCY_1015_MONOMER or MetaCyc_GHCY_1119_MONOMER or MetaCyc_GHCY_2792_MONOMER or MetaCyc_GHCY_3496_MONOMER

590. MNXR22341_i, EC 6.2.1.3
   diphosphate(3-) + AMP + 3-[(3aS,4S,7aS)-7a-methyl-1,5-dioxo-octahydro-1H-inden-4-yl]propanoyl-CoA <=> CoA + ATP + 9,17-dioxo-1,2,3,4,10,19-hexanorandrostan-5-oate  (intracellular)
   Genes: MetaCyc_GHCY_1015_MONOMER or MetaCyc_GHCY_1119_MONOMER or MetaCyc_GHCY_2792_MONOMER or MetaCyc_GHCY_3496_MONOMER or MetaCyc_GHCY_3486_MONOMER

591. MNXR62670_i, EC 6.2.1.3
   2 H(+) + 3-oxocholest-4-en-26-oate + CoA + ATP <=> diphosphate(3-) + AMP + 3-oxocholest-4-en-26-oyl-CoA  (intracellular)
   Genes: MetaCyc_GHCY_1015_MONOMER or MetaCyc_GHCY_1119_MONOMER or MetaCyc_GHCY_2792_MONOMER or MetaCyc_GHCY_3496_MONOMER or MetaCyc_GHCY_3486_MONOMER

592. MNXR63196_i, EC 6.3.4.19
   2 H(+) + diphosphate(3-) + AMP + a [tRNAIle2]-2-lysidine34 <=> a [tRNAIle2]-cytidine34 + ATP + L-lysinium(1+)  (intracellular)
   Genes: MetaCyc_GHCY_2413_MONOMER

593. Deoxynucleoside triphosphate:DNA deoxynucleotidyltransferase, EC 2.7.7.31, 2.7.7.49, 2.7.7.7
   2'-deoxyribonucleoside triphosphate + DNA <=> diphosphate(3-) + DNA  (intracellular)
   Genes: MetaCyc_GHCY_333_MONOMER or MetaCyc_GHCY_665_MONOMER or MetaCyc_GHCY_1069_MONOMER or MetaCyc_GHCY_473_MONOMER or MetaCyc_GHCY_491_MONOMER or MetaCyc_GHCY_1083_MONOMER or MetaCyc_GHCY_2331_MONOMER or MetaCyc_GHCY_2355_MONOMER or MetaCyc_GHCY_2375_MONOMER or MetaCyc_GHCY_4161_MONOMER
   KEGG R00379

594. MNXR61647_i, EC 3.1.21.7
   H2O + DNA <=> a 5'-phospho terminated DNA + a 3'-hydroxy terminated DNA  (intracellular)
   Genes: MetaCyc_GHCY_3522_MONOMER

595. MNXR61655_i, EC 3.1.26.4
   H2O + a RNA-DNA hybrid <=> DNA + a nucleoside monophosphate  (intracellular)
   Genes: MetaCyc_GHCY_289_MONOMER or MetaCyc_GHCY_3905_MONOMER or MetaCyc_GHCY_1021_MONOMER or MetaCyc_GHCY_4108_MONOMER

596. MNXR37998_i, EC 3.1.13.1
   a tRNA precursor with a 5' extension and a long 3' trailer <=> a tRNA precursor with a 5' extension and a short 3' extension + a nucleoside monophosphate  (intracellular)
   Genes: MetaCyc_GHCY_89_MONOMER or MetaCyc_GHCY_3947_MONOMER or MetaCyc_GHCY_4181_MONOMER

597. MNXR24313_i, EC 3.1.26.12
   a polycistronic tRNA precursor <=> a tRNA precursor with a 5' extension and a short 3' extension + a polycistronic tRNA precursor  (intracellular)
   Genes: MetaCyc_GHCY_89_MONOMER or MetaCyc_GHCY_3947_MONOMER or MetaCyc_GHCY_4181_MONOMER

598. MNXR37999_i, EC 2.7.7.56
   ribonucleoside diphosphate + a tRNA precursor with a 5' extension <=> a tRNA precursor with a 5' extension and a short 3' extension + phosphate  (intracellular)
   Genes: MetaCyc_GHCY_996_MONOMER

599. MNXR38001_i, EC 3.1.13.5
   a tRNA precursor with a 5' extension and a short 3' extension <=> a tRNA precursor with a 5' extension + a nucleoside monophosphate  (intracellular)

600. MNXR37944_i, EC 3.1.13.1
   a tRNA precursor with a 5' extension and a long 3' trailer <=> a tRNA precursor with a 5' extension + a nucleoside monophosphate  (intracellular)
   Genes: MetaCyc_GHCY_1568_MONOMER

601. MNXR24308_i, EC 3.1.26.5
   a tRNA precursor with a 5' extension <=> a single-stranded RNA + an uncharged tRNA  (intracellular)
   Genes: MetaCyc_GHCY_89_MONOMER or MetaCyc_GHCY_3947_MONOMER or MetaCyc_GHCY_4181_MONOMER or MetaCyc_GHCY_2328_MONOMER

602. MNXR24321_i, EC 3.1.26.12
   RNase E mRNA processing substrate <=> RNase E processing product mRNA + a single-stranded RNA  (intracellular)
   Genes: MetaCyc_GHCY_89_MONOMER or MetaCyc_GHCY_3947_MONOMER or MetaCyc_GHCY_4181_MONOMER

603. MNXR19661_i, EC 3.1.26.12
   RNase E degradation substrate mRNA <=> a single-stranded RNA  (intracellular)
   Genes: MetaCyc_GHCY_89_MONOMER or MetaCyc_GHCY_3947_MONOMER or MetaCyc_GHCY_4181_MONOMER

604. MNXR24322_i, EC 3.1.26.12
   5S rRNA + 2 a single-stranded RNA <=> 9S rRNA  (intracellular)
   Genes: MetaCyc_GHCY_89_MONOMER or MetaCyc_GHCY_3947_MONOMER or MetaCyc_GHCY_4181_MONOMER

605. MNXR24323_i, EC 3.1.26.12
   RNase G degradation substrate mRNA <=> 2 a single-stranded RNA  (intracellular)
   Genes: MetaCyc_GHCY_89_MONOMER or MetaCyc_GHCY_3947_MONOMER or MetaCyc_GHCY_4181_MONOMER

606. MNXR19663_i, EC 3.1.26.3
   RNase III mRNA processing substrate <=> RNase III processing product mRNA + 2 a single-stranded RNA  (intracellular)
   Genes: MetaCyc_GHCY_89_MONOMER or MetaCyc_GHCY_3947_MONOMER or MetaCyc_GHCY_4181_MONOMER or MetaCyc_GHCY_4095_MONOMER

607. MNXR61664_i, EC 3.1.26.-, 3.1.27.6
   messenger RNA <=> 2 a single-stranded RNA  (intracellular)
   Genes: MetaCyc_GHCY_3905_MONOMER

608. MNXR19665_i, EC 3.1.26.5
   a tRNA precursor with a 5' extension and a short 3' extension <=> a single-stranded RNA + a tRNA precursor with a short 3' extension  (intracellular)
   Genes: MetaCyc_GHCY_89_MONOMER or MetaCyc_GHCY_3947_MONOMER or MetaCyc_GHCY_4181_MONOMER or MetaCyc_GHCY_2328_MONOMER

609. MNXR38000_i, EC 2.7.7.56
   ribonucleoside diphosphate + an uncharged tRNA <=> a tRNA precursor with a short 3' extension + phosphate  (intracellular)
   Genes: MetaCyc_GHCY_996_MONOMER

610. MNXR38002_i, EC 3.1.13.5
   a tRNA precursor with a short 3' extension <=> an uncharged tRNA + a nucleoside monophosphate  (intracellular)

611. MNXR36848_i, EC 3.1.13.1
   a nucleoside monophosphate <=> RNase II degradation substrate mRNA  (intracellular)
   Genes: MetaCyc_GHCY_89_MONOMER or MetaCyc_GHCY_3947_MONOMER or MetaCyc_GHCY_4181_MONOMER

612. MNXR61639_i, EC 3.1.13.3
   H2O + oligonucleotide <=> a nucleoside monophosphate  (intracellular)
   Genes: MetaCyc_GHCY_1087_MONOMER

613. MNXR36946_i, EC 3.6.1.19
   H2O + ribonucleoside triphosphate <=> H(+) + diphosphate(3-) + a nucleoside monophosphate  (intracellular)
   Genes: MetaCyc_GHCY_2807_MONOMER

614. RXN0-7023
   RNase R degradation substrate RNA: + H2O <=> a nucleoside monophosphate + a diribonucleotide:  (intracellular)
   Genes: MetaCyc_GHCY_1568_MONOMER

615. MNXR61637_i, EC 3.1.11.6
   H2O + single-stranded DNA <=> a single-stranded oligodeoxyribonucleotide + a nucleoside monophosphate  (intracellular)
   Genes: MetaCyc_GHCY_537_MONOMER or MetaCyc_GHCY_538_MONOMER

616. MNXR20176_i, EC 6.3.4.15
   a biotinylated [BCCP monomer] + diphosphate(3-) + AMP <=> a [biotin-carboxyl-carrier protein monomer] + ATP + biotin  (intracellular)

617. MNXR14612_i, EC 2.7.7.48, 2.7.7.6
   diphosphate(3-) + RNA <=> RNA + ribonucleoside triphosphate  (intracellular)
   Genes: MetaCyc_GHCY_1924_MONOMER or MetaCyc_GHCY_2451_MONOMER or MetaCyc_GHCY_2460_MONOMER or MetaCyc_GHCY_2461_MONOMER or MetaCyc_GHCY_2497_MONOMER or MetaCyc_GHCY_3006_MONOMER or MetaCyc_GHCY_3737_MONOMER or MetaCyc_GHCY_4071_MONOMER

618. MNXR61660_i, EC 3.1.27.1, 3.1.27.5
   RNA + H2O <=> a 3' phosphooligonucleotide + nucleoside 3'-phosphate  (intracellular)
   Genes: MetaCyc_GHCY_89_MONOMER or MetaCyc_GHCY_3905_MONOMER or MetaCyc_GHCY_3947_MONOMER or MetaCyc_GHCY_4181_MONOMER

619. MNXR61663_i, EC 3.1.27.3, 3.1.27.4
   RNA + H2O <=> a 3' phosphooligonucleotide + a 3'-phosphomononucleotide  (intracellular)
   Genes: MetaCyc_GHCY_3905_MONOMER

620. 3'-Ribonucleotide phosphohydrolase, EC 3.1.3.31, 3.1.3.6
   H2O + nucleoside 3'-phosphate <=> ribonucleoside + phosphate  (intracellular)
   Genes: MetaCyc_GHCY_3226_MONOMER
   KEGG R03060

621. Nucleotide phosphohydrolase, EC 3.1.3.31
   H2O + a nucleotide <=> ribonucleoside + phosphate  (intracellular)
   Genes: MetaCyc_GHCY_617_MONOMER or MetaCyc_GHCY_1438_MONOMER
   KEGG R01572

622. MNXR17217_i, EC 2.7.7.56, 2.7.7.8
   RNA + ribonucleoside diphosphate <=> RNA + phosphate  (intracellular)
   Genes: MetaCyc_GHCY_4172_MONOMER or MetaCyc_GHCY_996_MONOMER

623. ATP:nucleoside-diphosphate phosphotransferase, EC 2.7.4.6
   H(+) + ATP + ribonucleoside diphosphate <=> ribonucleoside triphosphate + ADP  (intracellular)
   Genes: MetaCyc_GHCY_367_MONOMER
   KEGG R00331

624. NTP phosphohydrolase, EC 3.6.1.15, 3.6.4.13
   H2O + ribonucleoside triphosphate <=> 2 H(+) + ribonucleoside diphosphate + phosphate  (intracellular)
   Genes: MetaCyc_GHCY_995_MONOMER or MetaCyc_GHCY_1225_MONOMER
   KEGG R02319

625. NTP:deoxycitidine 5'-phosphotransferase, EC 2.7.1.74
   2 H(+) + dCMP(2-) + ribonucleoside diphosphate <=> ribonucleoside triphosphate + 2'-deoxycytidine  (intracellular)
   Genes: MetaCyc_GHCY_2350_MONOMER
   KEGG R02321

626. MNXR63945_i, EC 3.1.7.2
   H(+) + diphosphate(3-) + GTP <=> H(+) + guanosine 3'-diphosphate 5'-triphosphate + H2O  (intracellular)
   Genes: MetaCyc_GHCY_913_MONOMER

627. MNXR63860_i, EC 2.7.7.77
   H(+) + MoO2-molybdopterin cofactor + GTP <=> diphosphate(3-) + Mo(VI)-molybdopterin guanine dinucleotide  (intracellular)
   Genes: MetaCyc_GHCY_3920_MONOMER or MetaCyc_GHCY_3923_MONOMER

628. MNXR3900_i, EC 3.6.1.-
   H2O + dATP <=> H(+) + diphosphate(3-) + dAMP  (intracellular)
   Genes: MetaCyc_GHCY_1673_MONOMER

629. MNXR24126_i
   diphosphate(3-) + AMP + a tRNA 2-thiouridine34 + a [TusE sulfur carrier protein]-L-cysteine <=> a tRNA uridine34 + a [TusE sulfur carrier protein]-S-sulfanylcysteine + ATP  (intracellular)
   Genes: MetaCyc_GHCY_902_MONOMER

630. MNXR21418_i, EC 2.7.7.80
   a carboxy-adenylated small subunit of molybdopterin synthase + diphosphate(3-) <=> a small subunit of molybdopterin synthase + ATP  (intracellular)

631. MNXR63502_i, EC 2.7.7.75
   H(+) + ATP + molybdopterin(3-) <=> diphosphate(3-) + adenylyl-molybdopterin  (intracellular)
   Genes: MetaCyc_GHCY_3922_MONOMER

632. adenylyl-molybdopterin:molybdate molybdate transferase (AMP-forming), EC 2.10.1.1
   H(+) + molybdic acid + adenylyl-molybdopterin <=> 3 H(+) + AMP + H2O + MoO2-molybdopterin cofactor  (intracellular)
   Genes: MetaCyc_GHCY_3922_MONOMER
   KEGG R09735

633. MNXR20824_i, EC 3.5.4.n2
   H2O + GTP <=> H(+) + diphosphate(3-) + 7,8-dihydro-D-neopterin 2',3'-cyclic phosphate(1-) + formate  (intracellular)
   Genes: MetaCyc_GHCY_2706_MONOMER

634. Formyl-L-methionyl peptide amidohydrolase, EC 3.5.1.88
   H2O + formyl-L-methionyl peptide <=> H(+) + formate + methionyl peptide  (intracellular)
   Genes: MetaCyc_GHCY_3950_MONOMER or MetaCyc_GHCY_4074_MONOMER
   KEGG R05635

635. MNXR22260_i, EC 3.5.1.-
   formate + 4-amino-5-aminomethyl-2-methylpyrimidine <=> formylaminopyrimidine + H2O  (intracellular)
   Genes: MetaCyc_GHCY_4036_MONOMER

636. diphosphate phosphohydrolase, EC 3.6.1.1
   H(+) + 2 phosphate <=> diphosphate(3-) + H2O  (intracellular)
   Genes: MetaCyc_GHCY_1706_MONOMER or MetaCyc_GHCY_2280_MONOMER
   KEGG R00004

637. MNXR62383_i, EC 2.5.1.-
   Geranylgeranyl diphosphate + 3 Isopentenyl diphosphate <=> 3 diphosphate(3-) + all-trans-Heptaprenyl diphosphate  (intracellular)
   Genes: MetaCyc_GHCY_368_MONOMER or MetaCyc_GHCY_370_MONOMER

638. geranylgeranyl-diphosphate:geranylgeranyl-diphosphate geranylgeranyltransferase, EC 2.5.1.-, 2.5.1.99
   2 Geranylgeranyl diphosphate <=> 2 diphosphate(3-) + all-trans-phytoene  (intracellular)
   Genes: MetaCyc_GHCY_3542_MONOMER
   KEGG R07916

639. MNXR62927_i, EC 2.5.1.32
   2 trans,trans,cis-Geranylgeranyl diphosphate <=> 2 diphosphate(3-) + 15-cis-phytoene  (intracellular)
   Genes: MetaCyc_GHCY_3542_MONOMER

640. MNXR24306_i, EC 3.1.26.12
   a polycistronic tRNA precursor <=> a polycistronic tRNA precursor + a tRNA precursor with a 5' extension and a long 3' trailer  (intracellular)
   Genes: MetaCyc_GHCY_89_MONOMER or MetaCyc_GHCY_3947_MONOMER or MetaCyc_GHCY_4181_MONOMER

641. MNXR36914_i, EC 3.2.2.23
   DNA + 2,6-diamino-5-formamido-4-hydroxypyrimidine <=> a DNA containing ring-opened 7-methylguanine + H2O  (intracellular)
   Genes: MetaCyc_GHCY_1068_MONOMER

642. MNXR61738_i, EC 3.2.2.21
   DNA + an alkylated nucleobase <=> an alkylated DNA + H2O  (intracellular)
   Genes: MetaCyc_GHCY_2084_MONOMER

643. MNXR24137_i, EC 3.2.2.27
   uracil + an AP(apurinic or apyrimidinic) site created by glycosylic bond cleavage <=> a DNA with uracil  (intracellular)
   Genes: MetaCyc_GHCY_2015_MONOMER

644. MNXR21667_i, EC 2.4.2.1
   5'-chloro-5'-deoxyadenosine + phosphate <=> 5-chloro-5-deoxyribose 1-phosphate + adenine  (intracellular)
   Genes: MetaCyc_GHCY_449_MONOMER or MetaCyc_GHCY_233_MONOMER

645. MNXR21687_i, EC 2.4.2.1
   5'-deoxy-5'-fluoroadenosine + phosphate <=> 5-fluoro-5-deoxy-D-ribose-1-phosphate + adenine  (intracellular)
   Genes: MetaCyc_GHCY_449_MONOMER or MetaCyc_GHCY_233_MONOMER

646. MNXR62024_i, EC 1.3.8.-
   H(+) + isobutyryl-CoA + FAD <=> H(+) + FADH2 + methylacrylyl-CoA  (intracellular)
   Genes: MetaCyc_GHCY_96_MONOMER

647. MNXR62029_i, EC 4.2.1.17
   H2O + methylacrylyl-CoA <=> 3-hydroxy-2-methylpropanoyl-CoA(4-)  (intracellular)
   Genes: MetaCyc_GHCY_1487_MONOMER or MetaCyc_GHCY_91_MONOMER or MetaCyc_GHCY_1013_MONOMER or MetaCyc_GHCY_3444_MONOMER

648. 3-Hydroxy-2-methylpropanoyl-CoA hydrolase, EC 3.1.2.4
   H(+) + CoA + 3-hydroxy-2-isobutyrate <=> 3-hydroxy-2-methylpropanoyl-CoA(4-) + H2O  (intracellular)
   Genes: MetaCyc_GHCY_91_MONOMER
   KEGG R03352

649. MNXR59098_i, EC 3.2.1.135, 3.2.1.41, 3.2.1.54
   H2O + pullulans <=> alpha-maltotriose  (intracellular)
   Genes: MetaCyc_GHCY_1157_MONOMER

650. MNXR61892_i, EC 3.2.1.108, 3.2.1.23
   H2O + alpha-lactose <=> beta-D-glucose + beta-D-galactose  (intracellular)
   Genes: MetaCyc_GHCY_1621_MONOMER

651. 3-Ketolactose galactohydrolase, EC 3.2.1.23
   H2O + 3'-ketolactose <=> beta-D-glucose + 3-keto-beta-D-galactose  (intracellular)
   Genes: MetaCyc_GHCY_1621_MONOMER
   KEGG R04783, R06144

652. MNXR61839_i, EC 3.2.1.86
   H2O + 6-phosphonato-beta-D-glucosyl-(1->4)-D-glucose(2-) <=> beta-D-glucose + beta-D-glucose 6-phosphate(2-)  (intracellular)
   Genes: MetaCyc_GHCY_2078_MONOMER

653. MNXR22116_i, EC 3.2.1.23
   H2O + XXLG xyloglucan oligosaccharide <=> beta-D-galactose + XXXG xyloglucan oligosaccharide  (intracellular)
   Genes: MetaCyc_GHCY_1621_MONOMER

654. MNXR22117_i, EC 3.2.1.23
   H2O + XLXG xyloglucan oligosaccharide <=> beta-D-galactose + XXXG xyloglucan oligosaccharide  (intracellular)
   Genes: MetaCyc_GHCY_1621_MONOMER

655. MNXR22118_i, EC 3.2.1.23
   2 H2O + XLLG xyloglucan oligosaccharide <=> 2 beta-D-galactose + XXXG xyloglucan oligosaccharide  (intracellular)
   Genes: MetaCyc_GHCY_1621_MONOMER

656. MNXR61701_i, EC 3.2.1.23
   H2O + a beta-D-galactoside <=> beta-D-galactose + a non galactosylated galactose acceptor  (intracellular)
   Genes: MetaCyc_GHCY_1621_MONOMER

657. MNXR62026_i, EC 2.1.2.9
   (6S)-5,6,7,8-tetrahydrofolate + N-formylmethionyl-tRNA(fMet) <=> 10-formyltetrahydrofolate(2-) + L-methionyl-tRNA(fMet)  (intracellular)
   Genes: MetaCyc_GHCY_4075_MONOMER

658. MNXR61487_i, EC 2.1.1.63
   a DNA containing 6-O-methylguanine + peptidyl-cysteine <=> DNA (without 6-O-methylguanine) + a protein-S-methyl-L-cysteine  (intracellular)
   Genes: MetaCyc_GHCY_2557_MONOMER or MetaCyc_GHCY_3844_MONOMER

659. MNXR61965_i, EC 5.3.1.12
   keto-D-fructuronate <=> D-glucuronate  (intracellular)
   Genes: MetaCyc_GHCY_3708_MONOMER

660. O3-Acetyl-L-serine acetate-lyase (adding hydrogen sulfide), EC 2.5.1.47
   2 H(+) + acetate + L-selenocysteine zwitterion <=> H(+) + O-acetyl-L-serine zwitterion + hydrogen selenide  (intracellular)
   Genes: MetaCyc_GHCY_1161_MONOMER or MetaCyc_GHCY_2419_MONOMER
   KEGG R03601

661. MNXR21912_i, EC 3.1.1.86
   acetate + a rhamnogalacturonan type I <=> a 2-O-acetylated rhamnogalacturonan I + H2O  (intracellular)
   Genes: MetaCyc_GHCY_3145_MONOMER or MetaCyc_GHCY_3151_MONOMER

662. MNXR21913_i, EC 3.1.1.86
   acetate + a rhamnogalacturonan type I <=> a 3-O-acetylated rhamnogalacturonan I + H2O  (intracellular)
   Genes: MetaCyc_GHCY_3145_MONOMER or MetaCyc_GHCY_3151_MONOMER

663. MNXR14429_i, EC 3.1.3.2, 3.6.1.29, 3.6.1.5
   H(+) + 2 H(+) + UMP(2-) + 2 phosphate <=> UTP (3-) + 2 H2O  (intracellular)

664. MNXR9881_i, EC 3.6.1.5
   2 H2O + CTP(3-) <=> H(+) + 2 H(+) + CMP + 2 phosphate  (intracellular)

665. MNXR37935_i, EC 6.3.2.17
   a 5,10-methylene-tetrahydrofolate + ATP + L-glutamate <=> a 5,10-methylene-tetrahydrofolate + ADP + phosphate  (intracellular)
   Genes: MetaCyc_GHCY_964_MONOMER

666. MNXR37110_i, EC 6.3.2.17
   ATP + an N10-formyl-tetrahydrofolate + L-glutamate <=> ADP + an N10-formyl-tetrahydrofolate + phosphate  (intracellular)
   Genes: MetaCyc_GHCY_964_MONOMER

667. MNXR22733_i, EC 3.5.4.9
   5,10-methenyl-tetrahydropteroyl-[γ-Glu](n) + H2O <=> an N10-formyl-tetrahydrofolate  (intracellular)
   Genes: MetaCyc_GHCY_539_MONOMER

668. MNXR37108_i, EC 6.3.2.17
   a tetrahydrofolate-glutamate + ATP + L-glutamate <=> a tetrahydrofolate-glutamate + ADP + phosphate  (intracellular)
   Genes: MetaCyc_GHCY_964_MONOMER

669. citrate hydroxymutase, EC 4.2.1.3
   isocitrate(3-) <=> citrate  (intracellular)
   Genes: BSn5_00330
   KEGG R01324

670. 3-isopropylmalate dehydratase, EC 4.2.1.33
   (2S)-2-isopropylmalate(2-) <=> (2R,3S)-3-isopropylmalate(2-)  (intracellular)
   Genes: BSn5_04950 or BSn5_04945 or MetaCyc_GHCY_982_MONOMER or MetaCyc_GHCY_983_MONOMER
   KEGG R10170